Organism: Saccharomyces cerevisiae
Category: Metabolic

## Summary
The biosynthesis of cardiolipin (CL) begins in the endoplasmic reticulum. Glycerone phosphate interacts with an NADPH resulting in the release of NADP and glycerol 3-phosphate. Glycerol 3-phosphate reacts with glycerol-3-phosphate O-acyltransferase resulting in the release of 1-acyl-sn-glycerol 3-phosphate (lysophosphatidic acid or LysoPA). The resulting compound reacts with an acyl-CoA via lysophosphatidate acyltransferase, resulting in the release of a phosphatidic acid (PA or 1,2-diacyl-sn-glycerol 3-phosphate). Phosphatidic acid is transported to the mitochondrial outer membrane. Once in, it gets transported into the mitochondrial inner membrane. The phosphatidic acid reacts with cytidine triphosphate through a phosphatidate cytidyltransferase resulting in the release of a CDP-diacylglycerol (CDP-DG). The resulting compound reacts with a glycerol 3-phosphate through a CDP-diacylglycerol-glycerol-3-phosphate 3-phosphatidyltransferase resulting in the release of cytidine monophosphate and phosphatidylglycerophosphate (PGP). PGP reacts with phosphatidylglycerophosphatase GEP4 resulting in the release of phosphatidylglycerol (PG). PG reacts with a CDP-DG through a cardiolipin synthase resulting in the release of CL and cytidine monophosphate. Cardiolipin remodelling begins with the removal of an acyl chain to form 1-monolysocardiolipin (1-MLCL) via the lipase Cld1p. This is followed by the enzyme Taz1p transferring an acyl chain from a phospholipid (e.g. phosphatidylcholine) to reform cardiolipin.

## Proteins
Glycerol-3-phosphate O-acyltransferase 2 (GPT2, P36148); Glycerol-3-phosphate O-acyltransferase 1 (SCT1, P32784); acyl-CoA:lyso-phospholipid acyltransferase (ALE1, Q08548); Probable 1-acyl-sn-glycerol-3-phosphate acyltransferase (SLC1, P33333); Lipase 4 (TGL4, P36165); Lysophosphatidic acid:oleoyl-CoA acyltransferase 1 (LOA1, Q06508); Lipase 5 (TGL5, Q12043); CDP-diacylglycerol--glycerol-3-phosphate 3-phosphatidyltransferase (PGS1, P25578); Phosphatidate cytidylyltransferase, mitochondrial (TAM41, P53230); Phosphatidylglycerophosphatase GEP4, mitochondrial (GEP4, P38812); Protein UPS1, mitochondrial (UPS1, Q05776); Mitochondrial distribution and morphology protein 34 (MDM34, P53083); Phosphatidate cytidylyltransferase (CDS1, P38221); Mitochondrial distribution and morphology protein 35 (MDM35, O60200); Maintenance of mitochondrial morphology protein 1 (MMM1, P41800); Mitochondrial distribution and morphology protein 10 (MDM10, P18409); Mitochondrial distribution and morphology protein 12 (MDM12, Q92328); Cardiolipin synthase (CMP-forming) (CRD1, Q07560); lipase Cldp1 (CENPK1137D_3078, N1P9W4); transacylase Taz1p (CENPK1137D_1833, N1NWI7)

## Metabolites
(2E)-Hexadecenoyl-CoA; 1-MLCL(0:0/16:0/16:0/16:0); 1-palmitoylglycerol 3-phosphate; 2-MLCL(16:0/16:0/16:0/0:0); CDP-DG(12:0/14:1(11Z)); CDP-DG(20:1(13Z)/22:1(9Z)); CL(12:0/14:1(11Z)/20:1(13Z)/22:1(9Z)); Coenzyme A; Cytidine monophosphate; Cytidine triphosphate; Glycerol 3-phosphate; Glycerone phosphate; Hydrogen Ion; NADP; NADPH; PA(12:0/14:1(11Z)); PG(16:0/16:0); PGP(16:0/16:0); Palmityl-CoA; Phosphate; Pyrophosphate; Water

## Reactions
1. Hydrogen Ion + Glycerone phosphate + NADPH => NADP + Glycerol 3-phosphate
2. (2E)-Hexadecenoyl-CoA + Glycerol 3-phosphate => Coenzyme A + 1-palmitoylglycerol 3-phosphate; enzyme: Glycerol-3-phosphate O-acyltransferase (GPT2, SCT1)
3. Palmityl-CoA + 1-palmitoylglycerol 3-phosphate => Coenzyme A + PA(12:0/14:1(11Z)); enzyme: oleoyl-CoA: lysophosphatidate acyltransferase (LOA1, ALE1, TGL4, SLC1, TGL5)
4. Transport: PA(12:0/14:1(11Z)) [Endoplasmic Reticulum] => PA(12:0/14:1(11Z)) [Mitochondrial Outer Membrane]; transporter: ERMES COMPLEX (MMM1, MDM12, MDM10, MDM34)
5. Transport: PA(12:0/14:1(11Z)) [Mitochondrial Outer Membrane] => PA(12:0/14:1(11Z)) [Inner Membrane]; transporter: Ups1/Mdm35p heterodimer (UPS1, MDM35)
6. PA(12:0/14:1(11Z)) + Cytidine triphosphate + Hydrogen Ion => CDP-DG(12:0/14:1(11Z)) + Pyrophosphate; enzyme: Phosphatidate cytidylyltransferase (CDS1, TAM41); EC 2.7.7.41
7. CDP-DG(12:0/14:1(11Z)) + Glycerol 3-phosphate => Cytidine monophosphate + PGP(16:0/16:0) + Hydrogen Ion; enzyme: CDP-diacylglycerol--glycerol-3-phosphate 3-phosphatidyltransferase (PGS1); EC 2.7.8.5
8. Water + PGP(16:0/16:0) => PG(16:0/16:0) + Phosphate; enzyme: Phosphatidylglycerophosphatase GEP4, mitochondrial (GEP4); EC 3.1.3.27
9. PG(16:0/16:0) + CDP-DG(20:1(13Z)/22:1(9Z)) => Cytidine monophosphate + CL(12:0/14:1(11Z)/20:1(13Z)/22:1(9Z)) + Hydrogen Ion; enzyme: Cardiolipin synthase (CMP-forming) (CRD1); EC 2.7.8.41
10. CL(12:0/14:1(11Z)/20:1(13Z)/22:1(9Z)) => CL(12:0/14:1(11Z)/20:1(13Z)/22:1(9Z)) (the change is not specified)
11. CL(12:0/14:1(11Z)/20:1(13Z)/22:1(9Z)) => 1-MLCL(0:0/16:0/16:0/16:0); enzyme: lipase Cldp1 (CENPK1137D_3078)
12. 1-MLCL(0:0/16:0/16:0/16:0) => 2-MLCL(16:0/16:0/16:0/0:0)
13. 2-MLCL(16:0/16:0/16:0/0:0) => 2-MLCL(16:0/16:0/16:0/0:0) (the change is not specified)
14. 2-MLCL(16:0/16:0/16:0/0:0) => CL(12:0/14:1(11Z)/20:1(13Z)/22:1(9Z)); enzyme: transacylase Taz1p (CENPK1137D_1833)

Pathway: Cardiolipin Biosynthesis CL(12:0/14:1(11Z)/20:1(13Z)/22:1(9Z)) (SMP0005755, PW006553)